Model Exported from COBRA Toolbox (pwendering/COMMIT): Transport (part 2 of 2)
Organism: an organism or community that the file does not name
328 reactions and 293 genes.
The model file names no subsystems; reactions are grouped by the subsystem or pathway that their identifiers have in BiGG, VMH, KEGG or MetaCyc, so a group may be only a fragment of its pathway.

- 2 H+ [cytosol] + Menaquinol 7 [cytosol] + 0.5 O2 [cytosol] => Menaquinone 7 [cytosol] + H2O [cytosol] + 2 H+ [extracellular space]. MNXR97037_e, encoded by Soil745|Soil745.peg.1896 and Soil745|Soil745.peg.1897.
- H+ [cytosol] + mql7 [cytosol] + 2 Ferricytochrome c [cytosol] <=> Menaquinone 7 [cytosol] + 3 H+ [extracellular space] + 2 Ferrocytochrome C [cytosol]. MNXR142367_c, encoded by Soil745|Soil745.peg.4569 and Soil745|Soil745.peg.4571 and Soil745|Soil745.peg.4570.
- 4 H+ [cytosol] + Nitrate [cytosol] + 2 Ferrocytochrome C [cytosol] => Nitrite [cytosol] + H2O [cytosol] + 2 H+ [extracellular space] + 2 Ferricytochrome c [cytosol]. MNXR138656_e, no gene assigned.
- H+ [extracellular space] + Nitrite [extracellular space] <=> H+ [cytosol] + Nitrite [cytosol]. MNXR101984_e, no gene assigned.
- Nitrite [cytosol] + H+ [extracellular space] => H+ [cytosol] + Nitrite [extracellular space]. MNXR101985_e, encoded by Soil745|Soil745.peg.4124.
- 3 Ubiquinol-8 [cytosol] + 2 H+ [extracellular space] + Nitrite [extracellular space] => 3 Ubiquinone-8 [cytosol] + Ammonium [extracellular space] + 2 H2O [extracellular space]. MNXR102064_e, no gene assigned.
- 2 H+ [cytosol] + Nitrate [cytosol] + Menaquinol 8 [cytosol] <=> Nitrite [cytosol] + H2O [cytosol] + Menaquinone 8 [cytosol] + 2 H+ [extracellular space]. MNXR101988_c, encoded by Soil745|Soil745.peg.1734 or Soil745|Soil745.peg.1730 or Soil745|Soil745.peg.4130 or Soil745|Soil745.peg.1731.
- 3 H+ [cytosol] + Formate [cytosol] + Menaquinone 8 [cytosol] => CO2 [cytosol] + Menaquinol 8 [cytosol] + 2 H+ [extracellular space]. MNXR99477_e, encoded by Soil745|Soil745.peg.4129.
- 2 H+ [cytosol] + Menaquinol 8 [cytosol] + 0.5 O2 [cytosol] => H2O [cytosol] + Menaquinone 8 [cytosol] + 2 H+ [extracellular space]. MNXR97032_e, encoded by Soil745|Soil745.peg.3747.
- 2 H+ [cytosol] + Menaquinone 8 [cytosol] + Formate [extracellular space] => Menaquinol 8 [cytosol] + H+ [extracellular space] + CO2 [extracellular space]. MNXR99480_e, encoded by Soil745|Soil745.peg.4129.
- H+ [cytosol] + Menaquinol 8 [cytosol] + 2 Ferricytochrome c [cytosol] => Menaquinone 8 [cytosol] + 3 H+ [extracellular space] + 2 Ferrocytochrome C [cytosol]. MNXR138201_e, encoded by Soil745|Soil745.peg.4128.
- 2 H+ [cytosol] + Menaquinone 8 [cytosol] + Formate [extracellular space] => CO2 [cytosol] + Menaquinol 8 [cytosol] + H+ [extracellular space]. MNXR99481_e, encoded by Soil745|Soil745.peg.4129.
- 4 H+ [cytosol] + NADH [cytosol] + Menaquinone 8 [cytosol] => Menaquinol 8 [cytosol] + NAD+ [cytosol] + 3 H+ [extracellular space]. MNXR101865_e, encoded by Soil745|Soil745.peg.2466 or (Soil745|Soil745.peg.2464 and Soil745|Soil745.peg.2465) or (Soil745|Soil745.peg.2458 and Soil745|Soil745.peg.2459 and Soil745|Soil745.peg.2460 and Soil745|Soil745.peg.2464 and Soil745|Soil745.peg.2465 and Soil745|Soil745.peg.2467).
- 6 H+ [cytosol] + 0.5 O2 [cytosol] + 2 Ferrocytochrome C [cytosol] <=> H2O [cytosol] + 4 H+ [extracellular space] + 2 Ferricytochrome c [cytosol]. MNXR138190_c, encoded by Soil745|Soil745.peg.2934 and Soil745|Soil745.peg.2936 and Soil745|Soil745.peg.2935 and Soil745|Soil745.peg.2937.
- 2 H+ [cytosol] + Menaquinol 7 [cytosol] + Nitrate [cytosol] => Nitrite [cytosol] + Menaquinone 7 [cytosol] + H2O [cytosol] + 2 H+ [extracellular space]. MNXR102059_e, encoded by Soil745|Soil745.peg.1731.
- 2.5 H+ [cytosol] + Ubiquinol-8 [cytosol] + 0.5 O2 [cytosol] => H2O [cytosol] + Ubiquinone-8 [cytosol] + 2.5 H+ [extracellular space]. MNXR97035_c, encoded by (Soil745|Soil745.peg.1896 and Soil745|Soil745.peg.1897) or (Soil745|Soil745.peg.685 and Soil745|Soil745.peg.1606).
- Phosphoenolpyruvate [cytosol] + D-Sorbitol [extracellular space] <=> Pyruvate [cytosol] + Sorbitol 6 phosphate [cytosol]. MNXR104290_c, encoded by Soil745|Soil745.peg.3750.
- Phosphoenolpyruvate [cytosol] + Sucrose [extracellular space] <=> 6 Phosphosucrose [cytosol] + Pyruvate [cytosol]. MNXR104643_c, encoded by Soil745|Soil745.peg.3750 and Soil745|Soil745.peg.5243 and Soil745|Soil745.peg.5243.
- H2O [cytosol] + ATP [cytosol] + L-Aspartate [extracellular space] => H+ [cytosol] + L-Aspartate [cytosol] + ADP [cytosol] + Phosphate [cytosol]. MNXR96103_c, encoded by Soil745|Soil745.peg.1602.
- ADP [cytosol] + Phosphate [cytosol] + 4 H+ [extracellular space] <=> 3 H+ [cytosol] + H2O [cytosol] + ATP [cytosol]. MNXR96136_c, encoded by Soil745|Soil745.peg.2473 and Soil745|Soil745.peg.2472 and Soil745|Soil745.peg.2471 and Soil745|Soil745.peg.2470 and Soil745|Soil745.peg.2469.
- 2 H+ [cytosol] + Ubiquinol-8 [cytosol] + Nitrate [cytosol] => Nitrite [cytosol] + H2O [cytosol] + Ubiquinone-8 [cytosol] + 2 H+ [extracellular space]. MNXR101986_c, encoded by Soil745|Soil745.peg.1731 or Soil745|Soil745.peg.4130.
- 2 H+ [cytosol] + Nitrate [cytosol] + a menaquinol [cytosol] => Nitrite [cytosol] + a menaquinone [cytosol] + H2O [cytosol] + 2 H+ [extracellular space]. MNXR123174_e, encoded by Soil745|Soil745.peg.1731.
- 4 H+ [cytosol] + 2 Ubiquinol [cytosol] + O2 [cytosol] => 2 Ubiquinone [cytosol] + 2 H2O [cytosol] + 4 H+ [extracellular space]. MNXR123242_e, encoded by Soil745|Soil745.peg.1321.
- 2 H+ [cytosol] + Ubiquinol [cytosol] + Nitrate [cytosol] => Nitrite [cytosol] + Ubiquinone [cytosol] + H2O [cytosol] + 2 H+ [extracellular space]. MNXR123388_e, encoded by Soil745|Soil745.peg.1731.
- carbon monoxide [cytosol] => MNXM10881 [extracellular space]. export_MNXM10881, no gene assigned.
- Diphosphate [cytosol] => PPi [extracellular space]. export_MNXM11, no gene assigned.
- CO2 [cytosol] => CO2 [extracellular space]. export_MNXM13, no gene assigned.
- Ammonium [cytosol] => Ammonium [extracellular space]. export_MNXM15, no gene assigned.
- 1-Pyrroline-5-carboxylate [cytosol] => MNXM1617 [extracellular space]. export_MNXM1617, no gene assigned.
- 3-Aminoacrylate [cytosol] => MNXM162288 [extracellular space]. export_MNXM162288, no gene assigned.
- D-xylono-1,5-lactone [cytosol] => MNXM1737 [extracellular space]. export_MNXM1737, no gene assigned.
- H2 [cytosol] => MNXM195 [extracellular space]. export_MNXM195, no gene assigned.
- H+ [cytosol] => H+ [extracellular space]. export_MNXM1, no gene assigned.
- Acetyl-CoA [cytosol] => MNXM21 [extracellular space]. export_MNXM21, no gene assigned.
- citraconate [cytosol] => MNXM2356 [extracellular space]. export_MNXM2356, no gene assigned.
- Sodium [cytosol] => Sodium [extracellular space]. export_MNXM27, no gene assigned.
- N Acetyl beta D mannosaminyl 1 4 N acetyl D glucosaminyldiphosphoundecaprenol [cytosol] => MNXM2843 [extracellular space]. export_MNXM2843, no gene assigned.
- H2O [cytosol] => H2O [extracellular space]. export_MNXM2, no gene assigned.
- Ethanol [cytosol] => MNXM303 [extracellular space]. export_MNXM303, no gene assigned.
- thiamine [cytosol] => MNXM322 [extracellular space]. export_MNXM322, no gene assigned.
- ethylene glycol [cytosol] => MNXM3270 [extracellular space]. export_MNXM3270, no gene assigned.
- Gluconolactone [cytosol] => MNXM339 [extracellular space]. export_MNXM339, no gene assigned.
- Formate [cytosol] => Formate [extracellular space]. export_MNXM39, no gene assigned.
- 2 H+ [cytosol] + Ubiquinone-8 [cytosol] + Formate [extracellular space] => Ubiquinol-8 [cytosol] + H+ [extracellular space] + CO2 [extracellular space]. MNXR99478_e, encoded by Soil745|Soil745.peg.4129.
- 2 H+ [cytosol] + Ubiquinone-8 [cytosol] + Formate [extracellular space] => CO2 [cytosol] + Ubiquinol-8 [cytosol] + H+ [extracellular space]. MNXR99479_e, encoded by Soil745|Soil745.peg.4129.
- Cd2 plus [cytosol] => Cd2 plus [extracellular space]. export_MNXM4505, no gene assigned.
- Dihydroxyacetone [cytosol] => MNXM460 [extracellular space]. export_MNXM460, no gene assigned.
- malonate [cytosol] => MNXM477 [extracellular space]. export_MNXM477, no gene assigned.
- tetrahydrodipicolinate [cytosol] => MNXM480 [extracellular space]. export_MNXM480, no gene assigned.
- 3 Aminopropanal [cytosol] => MNXM493 [extracellular space]. export_MNXM493, no gene assigned.
- D-mannitol [cytosol] => D-Mannitol [extracellular space]. export_MNXM615, no gene assigned.
- Phosphoenolpyruvate [cytosol] + D-Mannitol [extracellular space] => Pyruvate [cytosol] + D-Mannitol 1-phosphate [cytosol]. MNXR101677_e, encoded by Soil745|Soil745.peg.957 or (Soil745|Soil745.peg.3749 and Soil745|Soil745.peg.3750).
- 1-deoxy-D-xylulose 5-phosphate [cytosol] => MNXM622 [extracellular space]. export_MNXM622, no gene assigned.
- Acrylyl CoA [cytosol] => MNXM650 [extracellular space]. export_MNXM650, no gene assigned.
- O-Phosphorylhomoserine [cytosol] => MNXM65196 [extracellular space]. export_MNXM65196, no gene assigned.
- Dihydroxyacetone phosphate [cytosol] => MNXM77 [extracellular space]. export_MNXM77, no gene assigned.
- trans 4 Hydroxy L proline [cytosol] => MNXM87584 [extracellular space]. export_MNXM87584, no gene assigned.
- alpha-D-ribose 1,5-bisphosphate [cytosol] => MNXM881 [extracellular space]. export_MNXM881, no gene assigned.
- Glycerol [cytosol] => Glycerol [extracellular space]. export_MNXM89612, no gene assigned.
- β-maltose [cytosol] => MNXM89735 [extracellular space]. export_MNXM89735, no gene assigned.
- Phosphate [cytosol] => Phosphate [extracellular space]. export_MNXM9, no gene assigned.
- H2O [cytosol] + ATP [cytosol] + 1,4-alpha-D-glucan [extracellular space] => H+ [cytosol] + ADP [cytosol] + Phosphate [cytosol] + 1,4-alpha-D-glucan [cytosol]. MNXR94693_e, encoded by Soil745|Soil745.peg.3184.
- 1,4-alpha-D-glucan [cytosol] => 1,4-alpha-D-glucan [extracellular space]. export_MNXM2905, no gene assigned.
- H+ [extracellular space] + 2-Dehydro-D-gluconate [extracellular space] => H+ [cytosol] + 2-Dehydro-D-gluconate [cytosol]. MNXR94790_e, encoded by Soil745|Soil745.peg.4747.
- H+ [extracellular space] + 4-Aminobutanoate [extracellular space] => H+ [cytosol] + 4-Aminobutanoate [cytosol]. MNXR94994_e, encoded by Soil745|Soil745.peg.985.
- 4-Aminobutanoate [cytosol] + L-Glutamate [extracellular space] <=> L-Glutamate [cytosol] + 4-Aminobutanoate [extracellular space]. MNXR100276_e, no gene assigned.
- H+ [extracellular space] + L-Glutamate [extracellular space] <=> H+ [cytosol] + L-Glutamate [cytosol]. MNXR100300_e, encoded by Soil745|Soil745.peg.5091 or Soil745|Soil745.peg.5120 or Soil745|Soil745.peg.5162.
- L-Glutamate [cytosol] => L-Glutamate [extracellular space]. export_MNXM89557, no gene assigned.
- H2O [cytosol] + ATP [cytosol] + L-Glutamate [extracellular space] => H+ [cytosol] + ADP [cytosol] + L-Glutamate [cytosol] + Phosphate [cytosol]. MNXR100299_e, encoded by Soil745|Soil745.peg.3180 and Soil745|Soil745.peg.3267.
- Sodium [extracellular space] + L-Glutamate [extracellular space] => Sodium [cytosol] + L-Glutamate [cytosol]. MNXR100285_e, encoded by Soil745|Soil745.peg.5120 or Soil745|Soil745.peg.982.
- Acetaldehyde [extracellular space] <=> Acetaldehyde [cytosol]. MNXR95212_e, spontaneous (no gene).
- Acetaldehyde [cytosol] => Acetaldehyde [extracellular space]. export_MNXM75, no gene assigned.
- H2O [cytosol] + ATP [cytosol] + R Acetoin [extracellular space] => H+ [cytosol] + R Acetoin [cytosol] + ADP [cytosol] + Phosphate [cytosol]. MNXR95424_e, encoded by Soil745|Soil745.peg.2588 and Soil745|Soil745.peg.3699.
- H2O [cytosol] + ATP [cytosol] + R Acetoin [cytosol] => H+ [cytosol] + ADP [cytosol] + Phosphate [cytosol] + R Acetoin [extracellular space]. MNXR95425_e, encoded by Soil745|Soil745.peg.2588 and Soil745|Soil745.peg.3699.
- H+ [extracellular space] + Adenine [extracellular space] <=> H+ [cytosol] + Adenine [cytosol]. MNXR95446_e, encoded by Soil745|Soil745.peg.1361.
- Adenine [cytosol] => Adenine [extracellular space]. export_MNXM168, no gene assigned.
- H2O [cytosol] + ATP [cytosol] + L-Alanine [extracellular space] => H+ [cytosol] + L-Alanine [cytosol] + ADP [cytosol] + Phosphate [cytosol]. MNXR95703_e, encoded by (Soil745|Soil745.peg.1954 and Soil745|Soil745.peg.1957 and Soil745|Soil745.peg.573 and Soil745|Soil745.peg.574) or (Soil745|Soil745.peg.572 and Soil745|Soil745.peg.576 and Soil745|Soil745.peg.578 and Soil745|Soil745.peg.579 and Soil745|Soil745.peg.580).
- Sodium [extracellular space] + L-Alanine [extracellular space] <=> Sodium [cytosol] + L-Alanine [cytosol]. MNXR95692_c, encoded by Soil745|Soil745.peg.2123 or Soil745|Soil745.peg.4085.
- L-Alanine [cytosol] => L-Alanine [extracellular space]. export_MNXM32, no gene assigned.
- H+ [extracellular space] + L-Alanine [extracellular space] => H+ [cytosol] + L-Alanine [cytosol]. MNXR95704_e, encoded by Soil745|Soil745.peg.1039 or Soil745|Soil745.peg.3191 or Soil745|Soil745.peg.3192 or Soil745|Soil745.peg.985.
- H2O [cytosol] + ATP [cytosol] + L-Arabinose [extracellular space] => H+ [cytosol] + L-Arabinose [cytosol] + ADP [cytosol] + Phosphate [cytosol]. MNXR126447_e, encoded by Soil745|Soil745.peg.2048 and Soil745|Soil745.peg.2049.
- H+ [extracellular space] + L-Arabinose [extracellular space] <=> H+ [cytosol] + L-Arabinose [cytosol]. MNXR126356_e, no gene assigned.
- L-Arabinose [cytosol] + H+ [extracellular space] => H+ [cytosol] + L-Arabinose [extracellular space]. MNXR126355_e, encoded by Soil745|Soil745.peg.125 or Soil745|Soil745.peg.880.
- H+ [extracellular space] + Arsenate [extracellular space] <=> H+ [cytosol] + Arsenate [cytosol]. MNXR96074_e, no gene assigned.
- Arsenate [cytosol] => Arsenate [extracellular space]. MNXR96076_c, encoded by Soil745|Soil745.peg.227.
- H2O [cytosol] + ATP [cytosol] + Bicarbonate [extracellular space] => H+ [cytosol] + Bicarbonate [cytosol] + ADP [cytosol] + Phosphate [cytosol]. MNXR96227_e, encoded by Soil745|Soil745.peg.3994 and Soil745|Soil745.peg.784.
- Bicarbonate [cytosol] => Bicarbonate [extracellular space]. export_MNXM60, no gene assigned.
- Calcium [cytosol] + H2O [cytosol] + ATP [cytosol] => H+ [cytosol] + ADP [cytosol] + Phosphate [cytosol] + Calcium [extracellular space]. MNXR96435_e, encoded by Soil745|Soil745.peg.2865.
- Calcium [cytosol] + H+ [extracellular space] <=> H+ [cytosol] + Calcium [extracellular space]. MNXR96437_e, encoded by Soil745|Soil745.peg.3154.
- H+ [extracellular space] + Calcium [extracellular space] + Citrate [extracellular space] => H+ [cytosol] + Calcium [cytosol] + Citrate [cytosol]. MNXR96744_e, encoded by Soil745|Soil745.peg.958.
- Calcium [cytosol] => Calcium [extracellular space]. export_MNXM128, no gene assigned.
- Citrate [cytosol] + H+ [extracellular space] => H+ [cytosol] + Citrate [extracellular space]. MNXR96747_e, no gene assigned.
- H+ [extracellular space] + Citrate [extracellular space] => H+ [cytosol] + Citrate [cytosol]. MNXR96746_e, encoded by Soil745|Soil745.peg.4399.
- Phosphoenolpyruvate [cytosol] + Cellobiose [extracellular space] => Pyruvate [cytosol] + 6pgg c [cytosol]. MNXR96586_e, encoded by (Soil745|Soil745.peg.3749 and Soil745|Soil745.peg.3750) or (Soil745|Soil745.peg.2086 and Soil745|Soil745.peg.3749 and Soil745|Soil745.peg.3750) or (Soil745|Soil745.peg.2086 and Soil745|Soil745.peg.3749 and Soil745|Soil745.peg.3750 and Soil745|Soil745.peg.4365 and Soil745|Soil745.peg.4366).
- Cellobiose [extracellular space] => Cellobiose [cytosol]. MNXR96760_e, no gene assigned.
- Cellobiose [cytosol] => Cellobiose [extracellular space]. export_MNXM1142, no gene assigned.
- H+ [cytosol] + 2 Chloride [extracellular space] <=> 2 Chloride [cytosol] + H+ [extracellular space]. MNXR96796_e, no gene assigned.
- Chloride [cytosol] => Chloride [extracellular space]. export_MNXM43, no gene assigned.
- Gamma-butyrobetaine [cytosol] + L-Carnitine [extracellular space] => L-Carnitine [cytosol] + Gamma-butyrobetaine [extracellular space]. MNXR96908_e, no gene assigned.
- H2O [cytosol] + ATP [cytosol] + Gamma-butyrobetaine [extracellular space] => H+ [cytosol] + Gamma-butyrobetaine [cytosol] + ADP [cytosol] + Phosphate [cytosol]. MNXR100052_e, encoded by Soil745|Soil745.peg.1688 and Soil745|Soil745.peg.1689 and Soil745|Soil745.peg.1690 and Soil745|Soil745.peg.1691.
- H2O [cytosol] + ATP [cytosol] + Chromate [extracellular space] => H+ [cytosol] + Chromate [cytosol] + ADP [cytosol] + Phosphate [cytosol]. MNXR96912_e, encoded by Soil745|Soil745.peg.3647 and Soil745|Soil745.peg.3648 and Soil745|Soil745.peg.3649 and Soil745|Soil745.peg.3650.
- Chromate [cytosol] + H+ [extracellular space] => H+ [cytosol] + Chromate [extracellular space]. MNXR96913_e, encoded by Soil745|Soil745.peg.4093.
- H+ [extracellular space] + Cytosine [extracellular space] => H+ [cytosol] + Cytosine [cytosol]. MNXR96929_e, encoded by Soil745|Soil745.peg.3069.
- Cytosine [cytosol] => Cytosine [extracellular space]. export_MNXM761, no gene assigned.
- H2O [cytosol] + ATP [cytosol] + Cu2+ [extracellular space] => H+ [cytosol] + Cu2+ [cytosol] + ADP [cytosol] + Phosphate [cytosol]. MNXR96952_e, no gene assigned.
- H2O [cytosol] + ATP [cytosol] + Cu2+ [cytosol] => H+ [cytosol] + ADP [cytosol] + Phosphate [cytosol] + Cu2+ [extracellular space]. MNXR96950_e, encoded by Soil745|Soil745.peg.3007 or Soil745|Soil745.peg.4192.
- H2O [cytosol] + ATP [cytosol] + L-Cysteine [cytosol] => H+ [cytosol] + ADP [cytosol] + Phosphate [cytosol] + L-Cysteine [extracellular space]. MNXR97026_e, encoded by Soil745|Soil745.peg.2566 or Soil745|Soil745.peg.3747.
- H2O [cytosol] + ATP [cytosol] + L-Cysteine [extracellular space] => H+ [cytosol] + L-Cysteine [cytosol] + ADP [cytosol] + Phosphate [cytosol]. MNXR97025_e, encoded by Soil745|Soil745.peg.2577 and Soil745|Soil745.peg.2579 and Soil745|Soil745.peg.3267.
- L-Cysteine [cytosol] => L-Cysteine [extracellular space]. MNXR97029_e, encoded by Soil745|Soil745.peg.1839 or Soil745|Soil745.peg.3865 or Soil745|Soil745.peg.4384.
- L-Cysteine [cytosol] => L-Cysteine [extracellular space]. export_MNXM55, no gene assigned.
- H+ [extracellular space] + D-Alanine [extracellular space] => H+ [cytosol] + D-Alanine [cytosol]. MNXR97135_e, encoded by Soil745|Soil745.peg.1039 or Soil745|Soil745.peg.3191 or Soil745|Soil745.peg.3192 or Soil745|Soil745.peg.985.
- D-Alanine [cytosol] => D-Alanine [extracellular space]. export_MNXM156, no gene assigned.
- 2 H+ [extracellular space] + Fumarate [extracellular space] => 2 H+ [cytosol] + Fumarate [cytosol]. MNXR99711_e, encoded by Soil745|Soil745.peg.3106.
- Fumarate [cytosol] => Fumarate [extracellular space]. export_MNXM93, no gene assigned.
- FAD [cytosol] + D-Gluconate [extracellular space] <=> FADH2 [cytosol] + 2-Dehydro-D-gluconate [extracellular space]. MNXR99921_e, encoded by Soil745|Soil745.peg.4160.
- H2O [cytosol] + ATP [cytosol] + D-Galactose [extracellular space] => H+ [cytosol] + D-Galactose [cytosol] + ADP [cytosol] + Phosphate [cytosol]. MNXR100023_e, encoded by Soil745|Soil745.peg.2768.
- H+ [extracellular space] + D-Galactose [extracellular space] <=> H+ [cytosol] + D-Galactose [cytosol]. MNXR100026_c, encoded by Soil745|Soil745.peg.1414.
- D-Galactose [cytosol] => D-Galactose [extracellular space]. export_MNXM390, no gene assigned.
- H2O [cytosol] + ATP [cytosol] + D-Glucose [extracellular space] => H+ [cytosol] + D-Glucose [cytosol] + ADP [cytosol] + Phosphate [cytosol]. MNXR100236_e, encoded by Soil745|Soil745.peg.1429 or Soil745|Soil745.peg.2768 or Soil745|Soil745.peg.3061.
- D-Glucose [cytosol] => D-Glucose [extracellular space]. export_MNXM41, no gene assigned.
- Ubiquinone-8 [cytosol] + H2O [extracellular space] + D-Glucose [extracellular space] => Ubiquinol-8 [cytosol] + H+ [extracellular space] + D-Gluconate [extracellular space]. MNXR100177_e, encoded by Soil745|Soil745.peg.2542.
- H+ [extracellular space] + D-Gluconate [extracellular space] => H+ [cytosol] + D-Gluconate [cytosol]. MNXR100209_e, encoded by Soil745|Soil745.peg.4272.
- Phosphoenolpyruvate [cytosol] + D-Glucose [extracellular space] => D-Glucose 6-phosphate [cytosol] + Pyruvate [cytosol]. MNXR100237_e, encoded by (Soil745|Soil745.peg.1173 and Soil745|Soil745.peg.5240) or (Soil745|Soil745.peg.2059 and Soil745|Soil745.peg.2060) or (Soil745|Soil745.peg.1173 and Soil745|Soil745.peg.2678 and Soil745|Soil745.peg.5240) or (Soil745|Soil745.peg.3749 and Soil745|Soil745.peg.3750 and Soil745|Soil745.peg.4236).
- D-Glucose 6-phosphate [cytosol] => MNXM160 [extracellular space]. export_MNXM160, no gene assigned.
- H+ [extracellular space] + D-Glucose [extracellular space] => H+ [cytosol] + D-Glucose [cytosol]. MNXR100238_e, encoded by Soil745|Soil745.peg.4276.
- H+ [extracellular space] + Glycerol 3-phosphate [extracellular space] => H+ [cytosol] + Glycerol 3-phosphate [cytosol]. MNXR100309_e, encoded by Soil745|Soil745.peg.1489.
- Glycerol 3-phosphate [cytosol] => Glycerol 3-phosphate [extracellular space]. export_MNXM66, no gene assigned.
- H2O [cytosol] + ATP [cytosol] + Glycerol 3-phosphate [extracellular space] => H+ [cytosol] + Glycerol 3-phosphate [cytosol] + ADP [cytosol] + Phosphate [cytosol]. MNXR100320_e, encoded by Soil745|Soil745.peg.369 or Soil745|Soil745.peg.4282 or (Soil745|Soil745.peg.2048 and Soil745|Soil745.peg.4280).
- Phosphate [cytosol] + Glycerol 3-phosphate [extracellular space] => Glycerol 3-phosphate [cytosol] + Phosphate [extracellular space]. MNXR100321_e, encoded by Soil745|Soil745.peg.1489.
- H2O [cytosol] + ATP [cytosol] + Glycine [extracellular space] => H+ [cytosol] + Glycine [cytosol] + ADP [cytosol] + Phosphate [cytosol]. MNXR100367_e, encoded by Soil745|Soil745.peg.2376.
- Glycine [cytosol] => Glycine [extracellular space]. export_MNXM29, no gene assigned.
- H+ [extracellular space] + Glycine [extracellular space] => H+ [cytosol] + Glycine [cytosol]. MNXR100368_e, encoded by Soil745|Soil745.peg.1039 or Soil745|Soil745.peg.3191 or Soil745|Soil745.peg.3192 or Soil745|Soil745.peg.985.
- H+ [extracellular space] + Glycolate [extracellular space] <=> H+ [cytosol] + Glycolate [cytosol]. MNXR100334_e, encoded by Soil745|Soil745.peg.713.
- Glycolate [cytosol] => Glycolate [extracellular space]. export_MNXM222, no gene assigned.
- H2O [cytosol] + ATP [cytosol] + Reduced glutathione [cytosol] => H+ [cytosol] + ADP [cytosol] + Phosphate [cytosol] + Reduced glutathione [extracellular space]. MNXR100447_e, encoded by Soil745|Soil745.peg.2566 or Soil745|Soil745.peg.363 or Soil745|Soil745.peg.3747.
- H2O [cytosol] + ATP [cytosol] + Reduced glutathione [extracellular space] => H+ [cytosol] + Reduced glutathione [cytosol] + ADP [cytosol] + Phosphate [cytosol]. MNXR100448_e, encoded by (Soil745|Soil745.peg.2696 and Soil745|Soil745.peg.2698 and Soil745|Soil745.peg.3682) or (Soil745|Soil745.peg.2697 and Soil745|Soil745.peg.2698 and Soil745|Soil745.peg.3682) or (Soil745|Soil745.peg.2693 and Soil745|Soil745.peg.2697 and Soil745|Soil745.peg.2698 and Soil745|Soil745.peg.3682) or (Soil745|Soil745.peg.2696 and Soil745|Soil745.peg.2697 and Soil745|Soil745.peg.2698 and Soil745|Soil745.peg.3682).
- Hydrogen sulfide [extracellular space] <=> Hydrogen sulfide [cytosol]. MNXR100494_e, spontaneous (no gene).
- Hydrogen sulfide [cytosol] => Hydrogen sulfide [extracellular space]. export_MNXM89582, no gene assigned.
- H2O [cytosol] + ATP [cytosol] + Lactose [extracellular space] => H+ [cytosol] + Lactose [cytosol] + ADP [cytosol] + Phosphate [cytosol]. MNXR101024_e, encoded by Soil745|Soil745.peg.3684 or Soil745|Soil745.peg.4281 or (Soil745|Soil745.peg.2049 and Soil745|Soil745.peg.4281).
- H+ [extracellular space] + Lactose [extracellular space] <=> H+ [cytosol] + Lactose [cytosol]. MNXR101025_e, encoded by Soil745|Soil745.peg.1844.
- Lactose [cytosol] + H+ [extracellular space] => H+ [cytosol] + Lactose [extracellular space]. MNXR101026_e, encoded by Soil745|Soil745.peg.125 or Soil745|Soil745.peg.880.
- H2O [cytosol] + ATP [cytosol] + L-Lysine [extracellular space] => H+ [cytosol] + ADP [cytosol] + L-Lysine [cytosol] + Phosphate [cytosol]. MNXR101265_e, encoded by Soil745|Soil745.peg.2579 or (Soil745|Soil745.peg.3180 and Soil745|Soil745.peg.3267).
- L-Lysine [cytosol] + H+ [extracellular space] => H+ [cytosol] + L-Lysine [extracellular space]. MNXR101267_e, encoded by Soil745|Soil745.peg.1406.
- H+ [extracellular space] + L-Lysine [extracellular space] => H+ [cytosol] + L-Lysine [cytosol]. MNXR101266_e, encoded by Soil745|Soil745.peg.1049.
- H2O [cytosol] + ATP [cytosol] + Maltose [extracellular space] => H+ [cytosol] + Maltose [cytosol] + ADP [cytosol] + Phosphate [cytosol]. MNXR101362_e, encoded by Soil745|Soil745.peg.3184 or Soil745|Soil745.peg.369 or Soil745|Soil745.peg.456 or (Soil745|Soil745.peg.2047 and Soil745|Soil745.peg.3043 and Soil745|Soil745.peg.3044).
- Maltose [cytosol] => Maltose [extracellular space]. export_MNXM165, no gene assigned.
- Phosphoenolpyruvate [cytosol] + Maltose [extracellular space] => Pyruvate [cytosol] + Maltose 6'-phosphate [cytosol]. MNXR101363_e, encoded by Soil745|Soil745.peg.3749 and Soil745|Soil745.peg.3750.
- H2O [cytosol] + ATP [cytosol] + Maltotriose [extracellular space] => H+ [cytosol] + ADP [cytosol] + Phosphate [cytosol] + Maltotriose [cytosol]. MNXR138570_e, encoded by Soil745|Soil745.peg.3184.
- Maltotriose [cytosol] => Maltotriose [extracellular space]. export_MNXM61038, no gene assigned.
- H+ [extracellular space] + Melibiose [extracellular space] => H+ [cytosol] + Melibiose [cytosol]. MNXR138587_e, no gene assigned.
- Melibiose [cytosol] + H+ [extracellular space] => H+ [cytosol] + Melibiose [extracellular space]. MNXR138588_e, encoded by Soil745|Soil745.peg.125 or Soil745|Soil745.peg.880.
- H2O [cytosol] + ATP [cytosol] + Magnesium [extracellular space] => H+ [cytosol] + Magnesium [cytosol] + ADP [cytosol] + Phosphate [cytosol]. MNXR101505_e, encoded by Soil745|Soil745.peg.1467.
- Magnesium [cytosol] <=> Magnesium [extracellular space]. MNXR101507_e, encoded by Soil745|Soil745.peg.1258 or Soil745|Soil745.peg.143.
- Magnesium [cytosol] => Magnesium [extracellular space]. export_MNXM653, no gene assigned.
- Mn2+ [cytosol] + H+ [extracellular space] => H+ [cytosol] + Mn2+ [extracellular space]. MNXR101669_e, encoded by Soil745|Soil745.peg.1570.
- H2O [cytosol] + ATP [cytosol] + Mn2+ [extracellular space] => H+ [cytosol] + Mn2+ [cytosol] + ADP [cytosol] + Phosphate [cytosol]. MNXR101680_e, encoded by Soil745|Soil745.peg.4002 or (Soil745|Soil745.peg.3488 and Soil745|Soil745.peg.3489) or (Soil745|Soil745.peg.2282 and Soil745|Soil745.peg.2283 and Soil745|Soil745.peg.2284 and Soil745|Soil745.peg.2285).
- Mn2+ [cytosol] => Mn2+ [extracellular space]. export_MNXM2255, no gene assigned.
- H+ [extracellular space] + Mn2+ [extracellular space] => H+ [cytosol] + Mn2+ [cytosol]. MNXR101681_e, encoded by Soil745|Soil745.peg.1155 or Soil745|Soil745.peg.830.
- Propionate (n-C3:0) [extracellular space] + Sodium [extracellular space] => Propionate (n-C3:0) [cytosol] + Sodium [cytosol]. MNXR103093_e, encoded by Soil745|Soil745.peg.1110.
- Propionate (n-C3:0) [cytosol] => Propionate (n-C3:0) [extracellular space]. export_MNXM162260, no gene assigned.
- H2O [cytosol] + ATP [cytosol] + L-Proline [extracellular space] => H+ [cytosol] + L-Proline [cytosol] + ADP [cytosol] + Phosphate [cytosol]. MNXR103210_e, encoded by Soil745|Soil745.peg.1456 or Soil745|Soil745.peg.3219 or Soil745|Soil745.peg.3503.
- H+ [extracellular space] + L-Proline [extracellular space] <=> H+ [cytosol] + L-Proline [cytosol]. MNXR103211_e, encoded by Soil745|Soil745.peg.112 or Soil745|Soil745.peg.2028 or Soil745|Soil745.peg.2120 or Soil745|Soil745.peg.2167 or Soil745|Soil745.peg.3122.
- L-Proline [cytosol] <=> L-Proline [extracellular space]. MNXR103213_c, encoded by Soil745|Soil745.peg.1141 or Soil745|Soil745.peg.4158 or Soil745|Soil745.peg.4405 or Soil745|Soil745.peg.248.
- L-Proline [extracellular space] + Sodium [extracellular space] => L-Proline [cytosol] + Sodium [cytosol]. MNXR103197_e, encoded by Soil745|Soil745.peg.1110 or Soil745|Soil745.peg.3122.
- L-Proline [cytosol] => L-Proline [extracellular space]. export_MNXM114, no gene assigned.
- H2O [cytosol] + ATP [cytosol] + D-Ribose [extracellular space] => H+ [cytosol] + D-Ribose [cytosol] + ADP [cytosol] + Phosphate [cytosol]. MNXR104034_e, encoded by Soil745|Soil745.peg.3215 or Soil745|Soil745.peg.5182 or (Soil745|Soil745.peg.3060 and Soil745|Soil745.peg.5182) or (Soil745|Soil745.peg.3060 and Soil745|Soil745.peg.5182 and Soil745|Soil745.peg.5183) or (Soil745|Soil745.peg.2601 and Soil745|Soil745.peg.2602 and Soil745|Soil745.peg.2603 and Soil745|Soil745.peg.2604).
- H2O [cytosol] + D-Ribose [cytosol] + ATP [cytosol] => H+ [cytosol] + ADP [cytosol] + Phosphate [cytosol] + D-Ribose [extracellular space]. MNXR104035_e, encoded by Soil745|Soil745.peg.2601 and Soil745|Soil745.peg.2602 and Soil745|Soil745.peg.2603 and Soil745|Soil745.peg.2604.
- H2O [cytosol] + ATP [cytosol] + Sulfite [extracellular space] => H+ [cytosol] + Sulfite [cytosol] + ADP [cytosol] + Phosphate [cytosol]. MNXR104458_e, encoded by Soil745|Soil745.peg.3647 and Soil745|Soil745.peg.3648 and Soil745|Soil745.peg.3649 and Soil745|Soil745.peg.3650.
- Sulfite [cytosol] => Sulfite [extracellular space]. export_MNXM105630, no gene assigned.
- H+ [extracellular space] + Sulfate [extracellular space] => H+ [cytosol] + Sulfate [cytosol]. MNXR104466_e, encoded by Soil745|Soil745.peg.314 or Soil745|Soil745.peg.3639 or Soil745|Soil745.peg.5022.
- Sulfate [cytosol] => Sulfate [extracellular space]. export_MNXM58, no gene assigned.
- 2 Sodium [extracellular space] + Sulfate [extracellular space] => 2 Sodium [cytosol] + Sulfate [cytosol]. MNXR104467_e, encoded by Soil745|Soil745.peg.3763.
- H2O [cytosol] + ATP [cytosol] + Sulfate [extracellular space] => H+ [cytosol] + Sulfate [cytosol] + ADP [cytosol] + Phosphate [cytosol]. MNXR104655_e, encoded by Soil745|Soil745.peg.3747 or (Soil745|Soil745.peg.1748 and Soil745|Soil745.peg.4458) or (Soil745|Soil745.peg.3647 and Soil745|Soil745.peg.3747).
- H2O [cytosol] + ATP [cytosol] + Spermidine [extracellular space] => H+ [cytosol] + Spermidine [cytosol] + ADP [cytosol] + Phosphate [cytosol]. MNXR104494_e, encoded by (Soil745|Soil745.peg.3184 and Soil745|Soil745.peg.4459) or (Soil745|Soil745.peg.1748 and Soil745|Soil745.peg.1749 and Soil745|Soil745.peg.4458) or (Soil745|Soil745.peg.1749 and Soil745|Soil745.peg.2676 and Soil745|Soil745.peg.4457 and Soil745|Soil745.peg.4459) or (Soil745|Soil745.peg.4627 and Soil745|Soil745.peg.4628 and Soil745|Soil745.peg.4629 and Soil745|Soil745.peg.4630).
- Spermidine [cytosol] + H+ [extracellular space] => H+ [cytosol] + Spermidine [extracellular space]. MNXR104497_e, encoded by Soil745|Soil745.peg.2094.
- Sulfur [extracellular space] <=> Sulfur [cytosol]. MNXR138845_e, spontaneous (no gene).
- Sulfur [cytosol] => Sulfur [extracellular space]. export_MNXM89, no gene assigned.
- H2O [cytosol] + ATP [cytosol] + Succinate [extracellular space] => H+ [cytosol] + Succinate [cytosol] + ADP [cytosol] + Phosphate [cytosol]. MNXR104618_e, encoded by Soil745|Soil745.peg.1531.
- Succinate [cytosol] => Succinate [extracellular space]. export_MNXM25, no gene assigned.
- 2 H+ [extracellular space] + Succinate [extracellular space] => 2 H+ [cytosol] + Succinate [cytosol]. MNXR104620_e, encoded by Soil745|Soil745.peg.3106.
- Phosphoenolpyruvate [cytosol] + Sucrose [extracellular space] => Pyruvate [cytosol] + Sucrose 6-phosphate [cytosol]. MNXR138842_e, encoded by Soil745|Soil745.peg.5243 or (Soil745|Soil745.peg.3749 and Soil745|Soil745.peg.3750) or (Soil745|Soil745.peg.1950 and Soil745|Soil745.peg.3749 and Soil745|Soil745.peg.3750).
- Sucrose [extracellular space] => Sucrose [cytosol]. MNXR104641_e, encoded by Soil745|Soil745.peg.4279.
- Sucrose [cytosol] => Sucrose [extracellular space]. export_MNXM167, no gene assigned.
- H+ [extracellular space] + Thiamin [extracellular space] => H+ [cytosol] + Thiamin [cytosol]. MNXR138863_e, no gene assigned.
- Thiamin [cytosol] => Thiamin [extracellular space]. export_MNXM161565, no gene assigned.
- H2O [cytosol] + ATP [cytosol] + Thiamin [extracellular space] => H+ [cytosol] + Thiamin [cytosol] + ADP [cytosol] + Phosphate [cytosol]. MNXR138862_c, encoded by Soil745|Soil745.peg.4458 or (Soil745|Soil745.peg.4056 and Soil745|Soil745.peg.4057).
- H2O [cytosol] + ATP [cytosol] + L-Valine [extracellular space] => H+ [cytosol] + L-Valine [cytosol] + ADP [cytosol] + Phosphate [cytosol]. MNXR105187_e, encoded by (Soil745|Soil745.peg.1954 and Soil745|Soil745.peg.1957 and Soil745|Soil745.peg.573 and Soil745|Soil745.peg.574) or (Soil745|Soil745.peg.572 and Soil745|Soil745.peg.576 and Soil745|Soil745.peg.578 and Soil745|Soil745.peg.579 and Soil745|Soil745.peg.580).
- H+ [extracellular space] + L-Valine [extracellular space] <=> H+ [cytosol] + L-Valine [cytosol]. MNXR105188_e, encoded by Soil745|Soil745.peg.3057 or Soil745|Soil745.peg.3858 or (Soil745|Soil745.peg.1200 and Soil745|Soil745.peg.1201).
- L-Valine [cytosol] => L-Valine [extracellular space]. export_MNXM199, no gene assigned.
- H2O [cytosol] + ATP [cytosol] + Amylotriose [extracellular space] => H+ [cytosol] + ADP [cytosol] + Phosphate [cytosol] + Amylotriose [cytosol]. MNXR142139_c, encoded by Soil745|Soil745.peg.456.
- Amylotriose [cytosol] => Amylotriose [extracellular space]. export_MNXM722790, no gene assigned.